One subsystem of EMBL GEMs Campylobacter hominis ATCC BAA 381, a genome-scale metabolic model of Campylobacter hominis ATCC BAA 381: 17 reactions and 9 genes.
The model file names no subsystems; reactions are grouped by the subsystem or pathway that their identifiers have in BiGG, VMH, KEGG or MetaCyc, so a group may be only a fragment of its pathway.

1. Arabinose-5-phosphate isomerase, EC 5.3.1.13
   D-Ribulose 5-phosphate <=> D-Arabinose 5-phosphate  (cytosol)
   Genes: WP_012109568.1

2. N-acetyl-D-mannosamine kinase, EC 2.7.1.60
   N-Acetyl-D-mannosamine + ATP => N-Acetyl-D-mannosamine 6-phosphate + ADP + H+  (cytosol)

3. N-acetylmannosamine 6-phosphate epimerase, EC 5.1.3.9
   N-Acetyl-D-mannosamine 6-phosphate <=> N-Acetyl-D-glucosamine 6-phosphate  (cytosol)

4. 2,4-dihydroxyhept-2-ene-1,7-dioic acid aldolase, EC 4.1.2.52
   2,4-Dihydroxyhept-2-enedioate => Pyruvate + Succinic semialdehyde  (cytosol)

5. Glycerol kinase, EC 2.7.1.30
   ATP + Glycerol => ADP + Glycerol 3-phosphate + H+  (cytosol)

6. Glycerol-3-phosphate dehydrogenase (NADP), EC 1.1.1.94
   Glycerol 3-phosphate + NADP+ <=> Dihydroxyacetone phosphate + H+ + NADPH  (cytosol)
   Genes: WP_012108797.1

7. Ketoinositol reductase
   Myo-Inositol + NADP+ <=> H+ + NADPH + 2-Inosose  (cytosol)

8. Phosphoglycolate phosphatase, EC 3.1.3.18
   2-Phosphoglycolate + H2O => Glycolate + Phosphate  (cytosol)
   Genes: WP_012108746.1 or WP_012109428.1

9. Phosphomannomutase, EC 5.4.2.8
   D-Mannose 1-phosphate <=> D-Mannose 6-phosphate  (cytosol)
   Genes: WP_012108299.1

10. Mannose 6-phosphate phosphatase
   H2O + D-Mannose 6-phosphate => D-Mannose + Phosphate  (cytosol)
   Genes: WP_012109152.1

11. Hexokinase (D-mannose:ATP), EC 2.7.1.7
   ATP + D-Mannose => ADP + H+ + D-Mannose 6-phosphate  (cytosol)

12. Ribokinase, EC 2.7.1.15
   ATP + D-Ribose => ADP + H+ + Alpha-D-Ribose 5-phosphate  (cytosol)

13. UDPglucose 4-epimerase, EC 5.1.3.2
   UDPglucose <=> UDPgalactose  (cytosol)
   Genes: WP_012108646.1

14. UDPglucose--hexose-1-phosphate uridylyltransferase, EC 2.7.7.12
   Alpha-D-Galactose 1-phosphate + UDPglucose <=> D-Glucose 1-phosphate + UDPgalactose  (cytosol)

15. Acetate-CoA ligase (ADP-forming), EC 6.2.1.13
   ATP + CoA + Propionate (n-C3:0) => ADP + Phosphate + Propanoyl-CoA  (cytosol)

16. Phosphate acetyltransferase, EC 2.3.1.8
   Phosphate + Propanoyl-CoA => CoA + Propanoyl phosphate  (cytosol)
   Genes: WP_012109018.1

17. Propionate kinase, EC 2.7.2.15
   ADP + Propanoyl phosphate <=> ATP + Propionate (n-C3:0)  (cytosol)
   Genes: WP_012109017.1

Genes: WP_012109568.1, WP_012108797.1, WP_012109152.1, WP_012108746.1, WP_012109428.1, WP_012108299.1, WP_012109017.1, WP_012109018.1, WP_012108646.1

Subsystem: Alternate Carbon Metabolism